Butanoate metabolism in Bacillus cereus (strain ATCC 14579 / DSM 31)
Subsystem of Path2Models BMID000000140291, a genome-scale metabolic model of Bacillus cereus (strain ATCC 14579 / DSM 31). It holds 30 reactions and 57 genes.
The model assigns no subsystems; reactions are grouped by the KEGG pathway of their KEGG reaction, so a group may be only a fragment of its pathway. Arrows are two-way because the pipeline did not curate directions.

1. (S)-3-Hydroxybutanoyl-CoA hydro-lyase, EC 4.2.1.-, 4.2.1.116, 4.2.1.17, 4.2.1.55
   H2O + crotonoyl-CoA(4-) <=> (S)-3-hydroxybutanoyl-CoA(4-)  (intracellular)
   Genes: BC4524 or MetaCyc_GJEU_5335_MONOMER
   KEGG R03026

2. (S)-3-Hydroxybutanoyl-CoA:NAD+ oxidoreductase, EC 1.1.1.157, 1.1.1.211, 1.1.1.35
   H(+) + NADH(2-) + acetoacetyl-CoA(4-) <=> (S)-3-hydroxybutanoyl-CoA(4-) + NAD(+)  (intracellular)
   Genes: BC5004 or BC5343
   KEGG R01975

3. (S)-3-Hydroxybutanoyl-CoA:NADP+ oxidoreductase, EC 1.1.1.157, 1.1.1.35
   H(+) + acetoacetyl-CoA(4-) + NADPH <=> (S)-3-hydroxybutanoyl-CoA(4-) + NADP(+)  (intracellular)
   Genes: BC5343 or BC5004
   KEGG R01976

4. Succinate-semialdehyde:NADP+ oxidoreductase, EC 1.2.1.16, 1.2.1.79
   2 H(+) + succinate(2-) + NADPH <=> 4-oxobutanoate + H2O + NADP(+)  (intracellular)
   Genes: BC0357 or BC2241 or MetaCyc_GJEU_359_MONOMER or MetaCyc_GJEU_2241_MONOMER
   KEGG R00714

5. (R)-3-Hydroxybutanoyl-CoA:NADP+ oxidoreductase, EC 1.1.1.36
   H(+) + acetoacetyl-CoA(4-) + NADPH <=> (R)-3-hydroxybutanoyl-CoA(4-) + NADP(+)  (intracellular)
   Genes: BC1317
   KEGG R01977

6. R04254, EC 2.3.1.-
   CoA + poly(3-hydroxybutyrate) <=> (R)-3-hydroxybutanoyl-CoA(4-)  (intracellular)
   Genes: BC1318
   KEGG R04254

7. (3R)-3-Hydroxybutanoyl-CoA hydro-lyase, EC 1.1.1.36, 4.2.1.55
   H2O + crotonoyl-CoA(4-) <=> (R)-3-hydroxybutanoyl-CoA(4-)  (intracellular)
   Genes: MetaCyc_GJEU_1312_MONOMER
   KEGG R03027

8. R03545, EC 1.1.1.-
   H(+) + butanal + NADPH <=> butan-1-ol + NADP(+)  (intracellular)
   Genes: BC0487 or BC3392 or BC3721
   KEGG R03545

9. R03544, EC 1.1.1.-
   H(+) + NADH(2-) + butanal <=> butan-1-ol + NAD(+)  (intracellular)
   Genes: BC0487 or BC3392 or BC3721 or MetaCyc_GJEU_3717_MONOMER
   KEGG R03544

10. (R)-3-Hydroxybutanoate:NAD+ oxidoreductase, EC 1.1.1.30
   (R)-3-hydroxybutanoate + NAD(+) <=> H(+) + NADH(2-) + acetoacetate  (intracellular)
   Genes: BC4030 or MetaCyc_GJEU_4026_MONOMER
   KEGG R01361

11. (S)-3-hydroxy-3-methylglutaryl-CoA acetoacetate-lyase (acetyl-CoA-forming), EC 4.1.3.4
   acetoacetate + acetyl-CoA(4-) <=> (3S)-3-hydroxy-3-methylglutaryl-CoA(5-)  (intracellular)
   Genes: BC2486 or MetaCyc_GJEU_2486_MONOMER
   KEGG R01360

12. Succinate-semialdehyde:NAD+ oxidoreductase, EC 1.2.1.16, 1.2.1.24
   2 H(+) + NADH(2-) + succinate(2-) <=> 4-oxobutanoate + H2O + NAD(+)  (intracellular)
   Genes: BC0357 or BC2241
   KEGG R00713

13. butanal:NAD+ oxidoreductase (CoA-acylating), EC 1.2.1.10, 1.2.1.57
   H(+) + NADH(2-) + butanoyl-CoA <=> butanal + CoA + NAD(+)  (intracellular)
   Genes: BC4365
   KEGG R01172

14. 4-Hydroxybutanoate:NAD+ oxidoreductase, EC 1.1.1.61
   H(+) + NADH(2-) + 4-oxobutanoate <=> 4-hydroxybutyrate + NAD(+)  (intracellular)
   Genes: MetaCyc_GJEU_4361_MONOMER
   KEGG R01644

15. acetyl-CoA: 4-hydroxybutanoate CoA transferase, EC 2.8.3.-
   acetyl-CoA(4-) + 4-hydroxybutyrate <=> 4-hydroxybutyryl-CoA(4-) + acetate  (intracellular)
   KEGG R05336

16. 4-hydroxybutanoyl-CoA hydro-lyase, EC 4.2.1.120
   H2O + vinylacetyl-CoA(4-) <=> 4-hydroxybutyryl-CoA(4-)  (intracellular)
   KEGG R05337

17. Butanoyl-CoA:acetate CoA-transferase, EC 2.8.3.8
   acetyl-CoA(4-) + butyrate <=> butanoyl-CoA + acetate  (intracellular)
   Genes: BC2246 or MetaCyc_GJEU_2246_MONOMER
   KEGG R01179

18. butanoyl-CoA:phosphate butanoyltransferase, EC 2.3.1.19
   CoA + butanoyl phosphate(2-) <=> butanoyl-CoA + phosphate  (intracellular)
   Genes: BC4163 or MetaCyc_GJEU_4159_MONOMER
   KEGG R01174

19. Butanoate:CoA ligase (AMP-forming), EC 6.2.1.2, 6.2.1.30
   diphosphate(3-) + AMP + butanoyl-CoA <=> CoA + ATP + butyrate  (intracellular)
   Genes: BC2246
   KEGG R01176

20. ATP:butanoate 1-phosphotransferase, EC 2.7.2.7
   ATP + butyrate <=> butanoyl phosphate(2-) + ADP  (intracellular)
   Genes: BC4161 or MetaCyc_GJEU_4157_MONOMER
   KEGG R01688

21. (R,R)-Butane-2,3-diol:NAD+ oxidoreductase, EC 1.1.1.4
   H(+) + NADH(2-) + (R)-acetoin <=> (R,R)-butane-2,3-diol + NAD(+)  (intracellular)
   Genes: MetaCyc_GJEU_669_MONOMER
   KEGG R02946

22. 4-aminobutanoate:2-oxoglutarate aminotransferase, EC 2.6.1.19
   4-oxobutanoate + L-glutamate <=> 4-aminobutanoate + 2-oxoglutarate  (intracellular)
   Genes: BC0355 or MetaCyc_GJEU_357_MONOMER
   KEGG R01648

23. 4-aminobutyrate transaminase (pyruvate dependent), EC 2.6.1.-, 2.6.1.96
   4-oxobutanoate + L-alanine zwitterion <=> 4-aminobutanoate + pyruvate  (intracellular)
   Genes: BC0355
   KEGG R10178

24. pyruvate:pyruvate acetaldehydetransferase (decarboxylating), EC 2.2.1.6, 4.1.3.18
   H(+) + 2 pyruvate <=> CO(2) + 2-acetyllactate  (intracellular)
   Genes: BC0883 or BC1398 or BC1777 or MetaCyc_GJEU_883_MONOMER or MetaCyc_GJEU_1398_MONOMER or MetaCyc_GJEU_1777_MONOMER
   KEGG R00006, R00226

25. 2-Acetolactate carboxy-lyase, EC 4.1.1.5
   H(+) + 2-acetyllactate <=> CO(2) + (R)-acetoin  (intracellular)
   Genes: BC0884 or MetaCyc_GJEU_884_MONOMER
   KEGG R02947, R02948

26. pyruvate:ferredoxin 2-oxidoreductase (CoA-acetylating), EC 1.2.7.-, 1.2.7.1
   H(+) + CO(2) + reduced ferredoxin + acetyl-CoA(4-) <=> CoA + oxidized ferredoxin + pyruvate  (intracellular)
   Genes: BC0491 or BC2776 or BC2777 or BC2778 or BC2779 or BC3970 or BC3971 or BC3972 or BC3973 or BC4160 or MetaCyc_GJEU_3769_MONOMER or MetaCyc_GJEU_3770_MONOMER
   KEGG R01196

27. Acetyl-CoA:formate C-acetyltransferase, EC 1.97.1.4, 2.3.1.54
   CoA + pyruvate <=> acetyl-CoA(4-) + formate  (intracellular)
   Genes: BC0491 or BC2776 or BC2777 or BC2778 or BC2779 or BC3970 or BC3971 or BC3972 or BC3973 or BC4160 or MetaCyc_GJEU_493_MONOMER
   KEGG R00212

28. Acetyl-CoA:acetyl-CoA C-acetyltransferase, EC 2.3.1.16, 2.3.1.9
   CoA + acetoacetyl-CoA(4-) <=> 2 acetyl-CoA(4-)  (intracellular)
   Genes: BC3627 or BC4023 or BC5344
   KEGG R00238

29. Succinate:ubiquinone oxidoreductase, EC 1.3.5.1
   succinate(2-) + Ubiquinone <=> Ubiquinol + fumarate(2-)  (intracellular)
   Genes: BC4516 or BC4517 or BC4518
   KEGG R02164

30. Vinylacetyl-CoA delta3-delta2-isomerase, EC 5.3.3.3
   crotonoyl-CoA(4-) <=> vinylacetyl-CoA(4-)  (intracellular)
   KEGG R03031